A KEGG organism pathway
Organism: Aliiroseovarius crassostreae (Prokaryotes > Bacteria > Alphaproteobacteria > Aliiroseovarius)
The steps and any description are KEGG's general ones. This genome's genes are matched to them by orthology.

## Reaction sequence 1
(1) Acetyl-CoA <=> Acetoacetyl-CoA. 2 Acetyl-CoA <=> CoA + Acetoacetyl-CoA (R00238, EC 2.3.1.9). Catalysed by acetyl-CoA C-acetyltransferase: K3J57_03715, K3J57_04115, K3J57_11490, K3J57_11655, K3J57_13175.
(2) Acetoacetyl-CoA <=> (R)-3-Hydroxybutanoyl-CoA. (R)-3-Hydroxybutanoyl-CoA + NADP+ <=> Acetoacetyl-CoA + NADPH + H+ (R01977, EC 1.1.1.36). Catalysed by acetoacetyl-CoA reductase: phbB (K3J57_11485).
(3) (R)-3-Hydroxybutanoyl-CoA <=> Crotonoyl-CoA. (R)-3-Hydroxybutanoyl-CoA <=> Crotonoyl-CoA + H2O (R03027, EC 4.2.1.55). Catalysed by 3-hydroxybutyryl-CoA dehydratase: K3J57_02630.
(4) Crotonoyl-CoA => (2S)-Ethylmalonyl-CoA. (2S)-Ethylmalonyl-CoA + NADP+ <=> Crotonoyl-CoA + CO2 + NADPH + H+ (R09291, EC 1.3.1.85). Catalysed by crotonyl-CoA carboxylase/reductase: ccrA (K3J57_10545).
(5) (2S)-Ethylmalonyl-CoA <=> (2R)-Ethylmalonyl-CoA (R09979, EC 5.1.99.1). Catalysed by methylmalonyl-CoA/ethylmalonyl-CoA epimerase: mce (K3J57_11330).
(6) (2R)-Ethylmalonyl-CoA <=> (2S)-Methylsuccinyl-CoA (R09292, EC 5.4.99.63). Catalysed by ethylmalonyl-CoA mutase: K3J57_10555.
(7) (2S)-Methylsuccinyl-CoA => 2-Methylfumaryl-CoA. (2S)-Methylsuccinyl-CoA + Electron-transferring flavoprotein <=> 2-Methylfumaryl-CoA + Reduced electron-transferring flavoprotein (R09293, EC 1.3.8.12). Catalysed by (2S)-methylsuccinyl-CoA dehydrogenase: K3J57_01055.
(8) 2-Methylfumaryl-CoA <=> L-erythro-3-Methylmalyl-CoA. L-erythro-3-Methylmalyl-CoA <=> 2-Methylfumaryl-CoA + H2O (R05076, EC 4.2.1.148). Catalysed by 2-methylfumaryl-CoA hydratase: K3J57_02785.
(9) L-erythro-3-Methylmalyl-CoA <=> Propanoyl-CoA + Glyoxylate. Propanoyl-CoA + Glyoxylate <=> L-erythro-3-Methylmalyl-CoA (R00934, EC 4.1.3.24). Catalysed by malyl-CoA/(S)-citramalyl-CoA lyase: K3J57_12105.
(10) Glyoxylate <=> L-Malyl-CoA. L-Malyl-CoA <=> Acetyl-CoA + Glyoxylate (R00473, EC 4.1.3.24). Catalysed by malyl-CoA/(S)-citramalyl-CoA lyase: K3J57_12105.
(11) L-Malyl-CoA => (S)-Malate. L-Malyl-CoA + H2O <=> (S)-Malate + CoA (R10612, EC 3.1.2.30). Catalysed by (3S)-malyl-CoA thioesterase: K3J57_02795.
(12) From the product of step 9: Propanoyl-CoA => (S)-Methylmalonyl-CoA. ATP + Propanoyl-CoA + HCO3- <=> ADP + Orthophosphate + (S)-Methylmalonyl-CoA (R01859, EC 6.4.1.3). Catalysed by propionyl-CoA carboxylase alpha subunit: K3J57_03300; propionyl-CoA carboxylase beta subunit: K3J57_03275.
(13) (S)-Methylmalonyl-CoA => (R)-Methylmalonyl-CoA. (R)-Methylmalonyl-CoA <=> (S)-Methylmalonyl-CoA (R02765, EC 5.1.99.1). Catalysed by methylmalonyl-CoA/ethylmalonyl-CoA epimerase: mce.
(14) (R)-Methylmalonyl-CoA <=> Succinyl-CoA (R00833, EC 5.4.99.2). Catalysed by methylmalonyl-CoA mutase: scpA (K3J57_03310).

## Reaction sequence 2
(1) Acetyl-CoA + Oxaloacetate <=> Citrate. Citrate + CoA <=> Acetyl-CoA + H2O + Oxaloacetate (R00351, EC 2.3.3.1). Catalysed by citrate synthase: K3J57_00100, gltA (K3J57_09015).
(2) Citrate => Isocitrate. Citrate <=> cis-Aconitate + H2O (R01325, EC 4.2.1.3). Catalysed by aconitate hydratase 2 / 2-methylisocitrate dehydratase: K3J57_15880. Then: Isocitrate <=> cis-Aconitate + H2O (R01900, EC 4.2.1.3). Catalysed by aconitate hydratase 2 / 2-methylisocitrate dehydratase: K3J57_15880. Alternatively: Citrate <=> Isocitrate (R01324, EC 4.2.1.3). Catalysed by aconitate hydratase 2 / 2-methylisocitrate dehydratase: K3J57_15880.
(3) Isocitrate => 2-Oxoglutarate. Isocitrate + NADP+ <=> Oxalosuccinate + NADPH + H+ (R01899, EC 1.1.1.42). Catalysed by isocitrate dehydrogenase: K3J57_13740. Then: Oxalosuccinate <=> 2-Oxoglutarate + CO2 (R00268, EC 1.1.1.42). Catalysed by isocitrate dehydrogenase: K3J57_13740. Alternatively: Isocitrate + NADP+ <=> 2-Oxoglutarate + CO2 + NADPH + H+ (R00267, EC 1.1.1.42). Catalysed by isocitrate dehydrogenase: K3J57_13740. Alternatively: Isocitrate + NAD+ <=> 2-Oxoglutarate + CO2 + NADH + H+ (R00709, EC 1.1.1.41). Catalysed by isocitrate dehydrogenase (NAD+): K3J57_13735.
(4) 2-Oxoglutarate + Enzyme N6-(lipoyl)lysine => [Dihydrolipoyllysine-residue succinyltransferase] S-succinyldihydrolipoyllysine. 2-Oxoglutarate + Thiamin diphosphate <=> 3-Carboxy-1-hydroxypropyl-ThPP + CO2 (R00621, EC 1.2.4.2). Catalysed by 2-oxoglutarate dehydrogenase E1 component: K3J57_02830. Then: 3-Carboxy-1-hydroxypropyl-ThPP + Enzyme N6-(lipoyl)lysine <=> [Dihydrolipoyllysine-residue succinyltransferase] S-succinyldihydrolipoyllysine + Thiamin diphosphate (R03316, EC 1.2.4.2). Catalysed by 2-oxoglutarate dehydrogenase E1 component: K3J57_02830. Alternatively: 2-Oxoglutarate + Enzyme N6-(lipoyl)lysine <=> [Dihydrolipoyllysine-residue succinyltransferase] S-succinyldihydrolipoyllysine + CO2 (R01700, EC 1.2.4.2). Catalysed by 2-oxoglutarate dehydrogenase E1 component: K3J57_02830.
(5) [Dihydrolipoyllysine-residue succinyltransferase] S-succinyldihydrolipoyllysine => Succinyl-CoA + Enzyme N6-(dihydrolipoyl)lysine. Succinyl-CoA + Enzyme N6-(dihydrolipoyl)lysine <=> CoA + [Dihydrolipoyllysine-residue succinyltransferase] S-succinyldihydrolipoyllysine (R02570, EC 2.3.1.61). Catalysed by 2-oxoglutarate dehydrogenase E2 component (dihydrolipoamide succinyltransferase): odhB (K3J57_02835).
(6) Enzyme N6-(dihydrolipoyl)lysine => Enzyme N6-(lipoyl)lysine. Enzyme N6-(dihydrolipoyl)lysine + NAD+ <=> Enzyme N6-(lipoyl)lysine + NADH + H+ (R07618, EC 1.8.1.4). Catalysed by dihydrolipoyl dehydrogenase: lpdA (K3J57_02845), lpdA (K3J57_07580).
(7) Succinyl-CoA <=> Succinate. ATP + Succinate + CoA <=> ADP + Orthophosphate + Succinyl-CoA (R00405, EC 6.2.1.5). Catalysed by succinyl-CoA synthetase alpha subunit: sucD (K3J57_02825); succinyl-CoA synthetase beta subunit: sucC (K3J57_02820).
(8) Succinate <=> Fumarate. Quinone + Succinate <=> Hydroquinone + Fumarate (R02164, EC 1.3.5.1). Catalysed by succinate dehydrogenase flavoprotein subunit: sdhA (K3J57_02770); succinate dehydrogenase iron-sulfur subunit: K3J57_02765; succinate dehydrogenase cytochrome b subunit: sdhC (K3J57_02780); succinate dehydrogenase membrane anchor subunit: sdhD (K3J57_02775).
(9) Fumarate <=> (S)-Malate. (S)-Malate <=> Fumarate + H2O (R01082, EC 4.2.1.2). Catalysed by fumarate hydratase, class II: fumC (K3J57_07945).
(10) (S)-Malate <=> Oxaloacetate. (S)-Malate + NAD+ <=> Oxaloacetate + NADH + H+ (R00342, EC 1.1.1.37). Catalysed by malate dehydrogenase: mdh (K3J57_02810).

## Reaction sequence 3
(1) Glycerone phosphate <=> D-Glyceraldehyde 3-phosphate. D-Glyceraldehyde 3-phosphate <=> Glycerone phosphate (R01015, EC 5.3.1.1). Catalysed by triosephosphate isomerase (TIM): tpiA (K3J57_04735).
(2) D-Glyceraldehyde 3-phosphate <=> 3-Phospho-D-glyceroyl phosphate. D-Glyceraldehyde 3-phosphate + Orthophosphate + NAD+ <=> 3-Phospho-D-glyceroyl phosphate + NADH + H+ (R01061, EC 1.2.1.12). Catalysed by glyceraldehyde 3-phosphate dehydrogenase (phosphorylating): gap (K3J57_09125), gap (K3J57_09135), K3J57_15800.
(3) 3-Phospho-D-glyceroyl phosphate <=> 3-Phospho-D-glycerate. ATP + 3-Phospho-D-glycerate <=> ADP + 3-Phospho-D-glyceroyl phosphate (R01512, EC 2.7.2.3). Catalysed by phosphoglycerate kinase: K3J57_05245.
(4) 3-Phospho-D-glycerate <=> 2-Phospho-D-glycerate. 2-Phospho-D-glycerate <=> 3-Phospho-D-glycerate (R01518, EC 5.4.2.12). Catalysed by 2,3-bisphosphoglycerate-independent phosphoglycerate mutase: gpmI (K3J57_12600).
(5) 2-Phospho-D-glycerate <=> Phosphoenolpyruvate. 2-Phospho-D-glycerate <=> Phosphoenolpyruvate + H2O (R00658, EC 4.2.1.11). Catalysed by enolase 1/2/3: eno (K3J57_04560).
(6) Phosphoenolpyruvate => Pyruvate. ATP + Pyruvate <=> ADP + Phosphoenolpyruvate (R00200, EC 2.7.1.40). Catalysed by pyruvate kinase: pyk (K3J57_12055).

## Reaction sequence 4
(1) D-Fructose 6-phosphate + D-Glyceraldehyde 3-phosphate <=> D-Erythrose 4-phosphate + D-Xylulose 5-phosphate (R01067, EC 2.2.1.1). Catalysed by transketolase: tkt (K3J57_09110).
(2) D-Erythrose 4-phosphate + D-Fructose 6-phosphate <=> Sedoheptulose 7-phosphate + D-Glyceraldehyde 3-phosphate. Sedoheptulose 7-phosphate + D-Glyceraldehyde 3-phosphate <=> D-Erythrose 4-phosphate + D-Fructose 6-phosphate (R08575, EC 2.2.1.2). Catalysed by transaldolase: fsa (K3J57_01805).
(3) Sedoheptulose 7-phosphate + D-Glyceraldehyde 3-phosphate <=> D-Ribose 5-phosphate + D-Xylulose 5-phosphate (R01641, EC 2.2.1.1). Catalysed by transketolase: tkt.
(4) D-Xylulose 5-phosphate <=> D-Ribulose 5-phosphate. D-Ribulose 5-phosphate <=> D-Xylulose 5-phosphate (R01529, EC 5.1.3.1). Catalysed by ribulose-phosphate 3-epimerase: rpe (K3J57_12575).
(5) D-Ribulose 5-phosphate <=> D-Ribose 5-phosphate. D-Ribose 5-phosphate <=> D-Ribulose 5-phosphate (R01056, EC 5.3.1.6). Catalysed by ribose 5-phosphate isomerase A: rpiA (K3J57_08900); ribose 5-phosphate isomerase B: rpiB (K3J57_15590).

## Reaction sequence 5
(1) beta-D-Glucose 6-phosphate => D-Glucono-1,5-lactone 6-phosphate. beta-D-Glucose 6-phosphate + NADP+ <=> D-Glucono-1,5-lactone 6-phosphate + NADPH + H+ (R02736, EC 1.1.1.363, 1.1.1.49). Catalysed by glucose-6-phosphate 1-dehydrogenase: zwf (K3J57_07395).
(2) D-Glucono-1,5-lactone 6-phosphate => 6-Phospho-D-gluconate. D-Glucono-1,5-lactone 6-phosphate + H2O <=> 6-Phospho-D-gluconate (R02035, EC 3.1.1.31). Catalysed by 6-phosphogluconolactonase: pgl (K3J57_07390).
(3) 6-Phospho-D-gluconate => 2-Dehydro-3-deoxy-6-phospho-D-gluconate. 6-Phospho-D-gluconate <=> 2-Dehydro-3-deoxy-6-phospho-D-gluconate + H2O (R02036, EC 4.2.1.12). Catalysed by phosphogluconate dehydratase: edd (K3J57_07140).
(4) 2-Dehydro-3-deoxy-6-phospho-D-gluconate <=> D-Glyceraldehyde 3-phosphate + Pyruvate (R05605, EC 4.1.2.14). Catalysed by 2-dehydro-3-deoxyphosphogluconate aldolase / (4S)-4-hydroxy-2-oxoglutarate aldolase: eda (K3J57_07145).

## Reaction sequence 6
(1) Glycine + Lipoylprotein <=> [Protein]-S8-aminomethyldihydrolipoyllysine + CO2 (R03425, EC 1.4.4.2). Catalysed by glycine cleavage system P protein (glycine dehydrogenase): gcvP (K3J57_15735).
(2) [Protein]-S8-aminomethyldihydrolipoyllysine + Tetrahydrofolate <=> Dihydrolipoylprotein + 5,10-Methylenetetrahydrofolate + Ammonia (R04125, EC 2.1.2.10). Catalysed by glycine cleavage system T protein (aminomethyltransferase): gcvT (K3J57_15725).
(3) Dihydrolipoylprotein => Lipoylprotein. Dihydrolipoylprotein + NAD+ <=> Lipoylprotein + NADH + H+ (R03815, EC 1.8.1.4). Catalysed by dihydrolipoyl dehydrogenase: lpdA.
(4) From the substrate of step 2: Glycine + Tetrahydrofolate => Ammonia + 5,10-Methylenetetrahydrofolate. Glycine + Tetrahydrofolate + NAD+ <=> 5,10-Methylenetetrahydrofolate + Ammonia + CO2 + NADH + H+ (R01221, EC 1.4.1.27). Catalysed by glycine cleavage system P protein (glycine dehydrogenase): gcvP; dihydrolipoyl dehydrogenase: lpdA; glycine cleavage system T protein (aminomethyltransferase): gcvT; glycine cleavage system H protein: gcvH (K3J57_02420), gcvH (K3J57_15730).

## Reaction sequence 7
(1) 3-Phospho-D-glycerate => 3-Phosphonooxypyruvate. 3-Phospho-D-glycerate + NAD+ <=> 3-Phosphonooxypyruvate + NADH + H+ (R01513, EC 1.1.1.95). Catalysed by D-3-phosphoglycerate dehydrogenase / 2-oxoglutarate reductase: K3J57_00360, serA (K3J57_12455).
(2) 3-Phosphonooxypyruvate => O-Phospho-L-serine. O-Phospho-L-serine + 2-Oxoglutarate <=> 3-Phosphonooxypyruvate + L-Glutamate (R04173, EC 2.6.1.52). Catalysed by phosphoserine aminotransferase: K3J57_12460.
(3) O-Phospho-L-serine => L-Serine. O-Phospho-L-serine + H2O <=> L-Serine + Orthophosphate (R00582, EC 3.1.3.3). Catalysed by phosphoserine phosphatase: serB (K3J57_12465).

## Reaction sequence 8
(1) L-Serine => O-Acetyl-L-serine. L-Serine + Acetyl-CoA <=> O-Acetyl-L-serine + CoA (R00586, EC 2.3.1.30). Catalysed by serine O-acetyltransferase: K3J57_01865, cysE (K3J57_05205).
(2) O-Acetyl-L-serine + Hydrogen sulfide => L-Cysteine. O-Acetyl-L-serine + Hydrogen sulfide <=> L-Cysteine + Acetate (R00897, EC 2.5.1.47). Catalysed by cysteine synthase: K3J57_07860, cysK (K3J57_09540).

## Reaction sequence 9
(1) (S)-Malate <=> Pyruvate + CO2. (S)-Malate + NADP+ <=> Pyruvate + CO2 + NADPH + H+ (R00216, EC 1.1.1.40). Catalysed by malate dehydrogenase (oxaloacetate-decarboxylating)(NADP+): K3J57_03660, K3J57_13755.
(2) Pyruvate => Phosphoenolpyruvate. ATP + Pyruvate + Orthophosphate <=> AMP + Phosphoenolpyruvate + Diphosphate (R00206, EC 2.7.9.1). Catalysed by pyruvate, orthophosphate dikinase: ppdK (K3J57_10160).

## Reaction sequence 10 (genes listed for only part of it)
(1) Acetyl-CoA => Malonyl-CoA. ATP + Acetyl-CoA + HCO3- <=> ADP + Orthophosphate + Malonyl-CoA (R00742, EC 6.4.1.2). Catalysed by acetyl-CoA carboxylase, biotin carboxylase subunit: accC (K3J57_04090); acetyl-CoA carboxylase carboxyl transferase subunit alpha: K3J57_12120; acetyl-CoA carboxylase carboxyl transferase subunit beta: accD (K3J57_11940); acetyl-CoA carboxylase biotin carboxyl carrier protein: accB (K3J57_04095).
(2) Malonyl-CoA => 3-Oxopropanoate. Reaction R00740. No gene is listed for this step.
(3) 3-Oxopropanoate => 3-Hydroxypropanoate. Reaction R09289. No gene is listed for this step.
(4) 3-Hydroxypropanoate => 3-Hydroxypropionyl-CoA. Reaction R09286. No gene is listed for this step.
(5) 3-Hydroxypropionyl-CoA => Propenoyl-CoA. 3-Hydroxypropionyl-CoA <=> Propenoyl-CoA + H2O (R03045, EC 4.2.1.17). Catalysed by 3-hydroxyacyl-CoA dehydrogenase / enoyl-CoA hydratase / 3-hydroxybutyryl-CoA epimerase: K3J57_03710.
(6) Propenoyl-CoA => Propanoyl-CoA. Reaction R00919. No gene is listed for this step.
(7) Propanoyl-CoA => (S)-Methylmalonyl-CoA. Reaction R01859 (K3J57_03300, K3J57_03275), as in step 12 of reaction sequence 1.
(8) (S)-Methylmalonyl-CoA => (R)-Methylmalonyl-CoA. Reaction R02765 (mce), as in step 13 of reaction sequence 1.
(9) (R)-Methylmalonyl-CoA => Succinyl-CoA. Reaction R00833 (scpA), as in step 14 of reaction sequence 1.
(10) Succinyl-CoA <=> Succinate. Reaction R00406. No gene is listed for this step.
(11) Succinate <=> Fumarate. Reaction R02164 (sdhA, K3J57_02765, sdhC, sdhD), as in step 8 of reaction sequence 2.
(12) Fumarate <=> (S)-Malate. Reaction R01082 (fumC), as in step 9 of reaction sequence 2.
(13) (S)-Malate <=> L-Malyl-CoA. Reaction R00406. No gene is listed for this step.
(14) L-Malyl-CoA <=> Acetyl-CoA + Glyoxylate. Reaction R00473 (K3J57_12105), as in step 10 of reaction sequence 1.
(15) From the product of step 6: Propanoyl-CoA <=> L-erythro-3-Methylmalyl-CoA. Reaction R00934 (K3J57_12105), as in step 9 of reaction sequence 1.
(16) L-erythro-3-Methylmalyl-CoA <=> 2-Methylfumaryl-CoA. Reaction R05076 (K3J57_02785), as in step 8 of reaction sequence 1.
(17) 2-Methylfumaryl-CoA => 3-Methylfumaryl-CoA. Reaction R09283. No gene is listed for this step.
(18) 3-Methylfumaryl-CoA => (3S)-Citramalyl-CoA. 3-Methylfumaryl-CoA + H2O <=> (3S)-Citramalyl-CoA (R09282, EC 4.2.1.153). Catalysed by 3-methylfumaryl-CoA hydratase: K3J57_00710.
(19) (3S)-Citramalyl-CoA <=> Acetyl-CoA + Pyruvate (R00237, EC 4.1.3.25). Catalysed by malyl-CoA/(S)-citramalyl-CoA lyase: K3J57_12105.

## Reaction sequence 11 (genes listed for only part of it)
(1) CO2 + D-Ribulose 1,5-bisphosphate => 3-Phospho-D-glycerate. Reaction R00024. No gene is listed for this step.
(2) 3-Phospho-D-glycerate <=> 3-Phospho-D-glyceroyl phosphate. Reaction R01512 (K3J57_05245), as in step 3 of reaction sequence 3.
(3) 3-Phospho-D-glyceroyl phosphate <=> D-Glyceraldehyde 3-phosphate. Reaction R01061 (gap, K3J57_15800), as in step 2 of reaction sequence 3.
(4) D-Glyceraldehyde 3-phosphate <=> Glycerone phosphate. Reaction R01015 (tpiA), as in step 1 of reaction sequence 3.
(5) D-Glyceraldehyde 3-phosphate + Glycerone phosphate <=> D-Fructose 1,6-bisphosphate. D-Fructose 1,6-bisphosphate <=> Glycerone phosphate + D-Glyceraldehyde 3-phosphate (R01068, EC 4.1.2.13). Catalysed by fructose-bisphosphate aldolase, class I: K3J57_05235; fructose-bisphosphate aldolase, class II: K3J57_10710.
(6) D-Fructose 1,6-bisphosphate => D-Fructose 6-phosphate. D-Fructose 1,6-bisphosphate + H2O <=> D-Fructose 6-phosphate + Orthophosphate (R00762, EC 3.1.3.11). Catalysed by fructose-1,6-bisphosphatase II / sedoheptulose-1,7-bisphosphatase: glpX (K3J57_08180).
(7) D-Fructose 6-phosphate + D-Glyceraldehyde 3-phosphate <=> D-Erythrose 4-phosphate + D-Xylulose 5-phosphate. Reaction R01067 (tkt), as in step 1 of reaction sequence 4.
(8) D-Erythrose 4-phosphate + Glycerone phosphate => Sedoheptulose 1,7-bisphosphate. Sedoheptulose 1,7-bisphosphate <=> Glycerone phosphate + D-Erythrose 4-phosphate (R01829, EC 4.1.2.13). Catalysed by fructose-bisphosphate aldolase, class I: K3J57_05235; fructose-bisphosphate aldolase, class II: K3J57_10710.
(9) From the product of step 7: D-Erythrose 4-phosphate + D-Fructose 6-phosphate <=> Sedoheptulose 7-phosphate + D-Glyceraldehyde 3-phosphate. Reaction R08575 (fsa), as in step 2 of reaction sequence 4.
(10) From the product of step 8: Sedoheptulose 1,7-bisphosphate => Sedoheptulose 7-phosphate. Sedoheptulose 1,7-bisphosphate + H2O <=> Sedoheptulose 7-phosphate + Orthophosphate (R01845, EC 3.1.3.11, 3.1.3.37). Catalysed by fructose-1,6-bisphosphatase II / sedoheptulose-1,7-bisphosphatase: glpX.
(11) Sedoheptulose 7-phosphate + D-Glyceraldehyde 3-phosphate <=> D-Ribose 5-phosphate + D-Xylulose 5-phosphate. Reaction R01641 (tkt), as in step 3 of reaction sequence 4.
(12) D-Ribose 5-phosphate <=> D-Ribulose 5-phosphate. Reaction R01056 (rpiA, rpiB), as in step 5 of reaction sequence 4.
(13) From the product of step 11: D-Xylulose 5-phosphate <=> D-Ribulose 5-phosphate. Reaction R01529 (rpe), as in step 4 of reaction sequence 4.
(14) D-Ribulose 5-phosphate => D-Ribulose 1,5-bisphosphate. Reaction R01523. No gene is listed for this step.

## Reaction sequence 12 (genes listed for only part of it)
(1) beta-D-Glucose 6-phosphate => D-Glucono-1,5-lactone 6-phosphate. Reaction R02736 (zwf), as in step 1 of reaction sequence 5. Alternatively: beta-D-Glucose 6-phosphate + NAD+ <=> D-Glucono-1,5-lactone 6-phosphate + NADH + H+ (R10907, EC 1.1.1.363). Catalysed by glucose-6-phosphate 1-dehydrogenase: zwf.
(2) D-Glucono-1,5-lactone 6-phosphate => 6-Phospho-D-gluconate. Reaction R02035 (pgl), as in step 2 of reaction sequence 5.
(3) 6-Phospho-D-gluconate => D-Ribulose 5-phosphate. Reaction R01528 or R10221. No gene is listed for this step.
(4) D-Ribulose 5-phosphate <=> D-Xylulose 5-phosphate. Reaction R01529 (rpe), as in step 4 of reaction sequence 4.
(5) From the product of step 3: D-Ribulose 5-phosphate <=> D-Ribose 5-phosphate. Reaction R01056 (rpiA, rpiB), as in step 5 of reaction sequence 4.
(6) D-Ribose 5-phosphate + D-Xylulose 5-phosphate <=> Sedoheptulose 7-phosphate + D-Glyceraldehyde 3-phosphate. Reaction R01641 (tkt), as in step 3 of reaction sequence 4.
(7) Sedoheptulose 7-phosphate + D-Glyceraldehyde 3-phosphate <=> D-Erythrose 4-phosphate + D-Fructose 6-phosphate. Reaction R08575 (fsa), as in step 2 of reaction sequence 4.
(8) D-Erythrose 4-phosphate + D-Xylulose 5-phosphate <=> D-Fructose 6-phosphate + D-Glyceraldehyde 3-phosphate. Reaction R01067 (tkt), as in step 1 of reaction sequence 4.
(9) D-Fructose 6-phosphate <=> alpha-D-Glucose 6-phosphate. alpha-D-Glucose 6-phosphate <=> D-Fructose 6-phosphate (R13199, EC 5.3.1.9). Catalysed by glucose-6-phosphate isomerase: pgi (K3J57_07385).
(10) alpha-D-Glucose 6-phosphate <=> beta-D-Glucose 6-phosphate (R02739, EC 5.3.1.9). Catalysed by glucose-6-phosphate isomerase: pgi.

## Reaction sequence 13 (genes listed for only part of it)
(1) Glycine => L-Serine. 5,10-Methylenetetrahydrofolate + Glycine + H2O <=> Tetrahydrofolate + L-Serine (R00945, EC 2.1.2.1). Catalysed by glycine hydroxymethyltransferase: K3J57_03635.
(2) L-Serine => Hydroxypyruvate. Reaction R00588. No gene is listed for this step.
(3) Hydroxypyruvate => D-Glycerate. Reaction R01388. No gene is listed for this step.
(4) D-Glycerate => 2-Phospho-D-glycerate. D-Glycerate + ATP <=> 2-Phospho-D-glycerate + ADP (R08572, EC 2.7.1.165). Catalysed by glycerate 2-kinase: K3J57_02900.
(5) 2-Phospho-D-glycerate <=> Phosphoenolpyruvate. Reaction R00658 (eno), as in step 5 of reaction sequence 3.
(6) Phosphoenolpyruvate => Oxaloacetate. Reaction R00345. No gene is listed for this step.
(7) Oxaloacetate <=> (S)-Malate. Reaction R00342 (mdh), as in step 10 of reaction sequence 2.
(8) (S)-Malate => L-Malyl-CoA. Reaction R01256. No gene is listed for this step.
(9) L-Malyl-CoA <=> Glyoxylate. Reaction R00473 (K3J57_12105), as in step 10 of reaction sequence 1.
(10) Glyoxylate => Glycine. Reaction R00588. No gene is listed for this step.

## Further reactions
- Crotonoyl-CoA <=> (S)-3-Hydroxybutanoyl-CoA. (S)-3-Hydroxybutanoyl-CoA <=> Crotonoyl-CoA + H2O (R03026, EC 4.2.1.150, 4.2.1.17). Catalysed by short-chain-enoyl-CoA hydratase: K3J57_15065; 3-hydroxyacyl-CoA dehydrogenase / enoyl-CoA hydratase / 3-hydroxybutyryl-CoA epimerase: K3J57_03710.
- (S)-3-Hydroxybutanoyl-CoA <=> Acetoacetyl-CoA. (S)-3-Hydroxybutanoyl-CoA + NAD+ <=> Acetoacetyl-CoA + NADH + H+ (R01975, EC 1.1.1.35). Catalysed by 3-hydroxyacyl-CoA dehydrogenase / enoyl-CoA hydratase / 3-hydroxybutyryl-CoA epimerase: K3J57_03710; 3-hydroxyacyl-CoA dehydrogenase: K3J57_04190.
- Pyruvate => Oxaloacetate. ATP + Pyruvate + HCO3- <=> ADP + Orthophosphate + Oxaloacetate (R00344, EC 6.4.1.1). Catalysed by pyruvate carboxylase: K3J57_09650.
- D-Fructose 6-phosphate => D-Fructose 1,6-bisphosphate. ATP + D-Fructose 6-phosphate <=> ADP + D-Fructose 1,6-bisphosphate (R00756, EC 2.7.1.11). Catalysed by 6-phosphofructokinase 2: K3J57_11185.
- Acetyl phosphate <=> Acetyl-CoA. Acetyl-CoA + Orthophosphate <=> CoA + Acetyl phosphate (R00230, EC 2.3.1.8). Catalysed by phosphate acetyltransferase: K3J57_04265, pta (K3J57_04270).
- Acetate => Acetyl-CoA. ATP + Acetate + CoA <=> AMP + Diphosphate + Acetyl-CoA (R00235, EC 6.2.1.1). Catalysed by acetyl-CoA synthetase: acs (K3J57_04130), K3J57_08515, acs (K3J57_13045).
- Formate + Tetrahydrofolate => 10-Formyltetrahydrofolate. Tetrahydrofolate + Formate + ATP <=> ADP + Orthophosphate + 10-Formyltetrahydrofolate (R00943, EC 6.3.4.3). Catalysed by formate--tetrahydrofolate ligase: K3J57_08770.
- 10-Formyltetrahydrofolate => 5,10-Methenyltetrahydrofolate. 5,10-Methenyltetrahydrofolate + H2O <=> 10-Formyltetrahydrofolate + H+ (R01655, EC 3.5.4.9). Catalysed by methylenetetrahydrofolate dehydrogenase (NADP+) / methenyltetrahydrofolate cyclohydrolase: folD (K3J57_08760), K3J57_08765.
- 5,10-Methenyltetrahydrofolate => 5,10-Methylenetetrahydrofolate. 5,10-Methylenetetrahydrofolate + NADP+ <=> 5,10-Methenyltetrahydrofolate + NADPH (R01220, EC 1.5.1.5). Catalysed by methylenetetrahydrofolate dehydrogenase (NADP+) / methenyltetrahydrofolate cyclohydrolase: folD, K3J57_08765.
- 5,10-Methylenetetrahydrofolate => 5-Methyltetrahydrofolate. 5-Methyltetrahydrofolate + NAD+ <=> 5,10-Methylenetetrahydrofolate + NADH + H+ (R07168, EC 1.5.1.54). Catalysed by methylenetetrahydrofolate reductase (NADH): metF (K3J57_03985), K3J57_05695.
- Propanoyl-CoA => Propenoyl-CoA. Electron-transferring flavoprotein + Propanoyl-CoA <=> Reduced electron-transferring flavoprotein + Propenoyl-CoA (R04432, EC 1.3.8.1). Catalysed by butyryl-CoA dehydrogenase: K3J57_12665.
- 3-Oxopropanoate => Acetyl-CoA. 3-Oxopropanoate + CoA + NAD+ <=> Acetyl-CoA + CO2 + NADH + H+ (R00705, EC 1.2.1.18, 1.2.1.27). Catalysed by malonate-semialdehyde dehydrogenase (acetylating) / methylmalonate-semialdehyde dehydrogenase: K3J57_09165.
- 3-Oxopropanoate => Acetyl-CoA. 3-Oxopropanoate + CoA + NADP+ <=> Acetyl-CoA + CO2 + NADPH + H+ (R00706, EC 1.2.1.18). Catalysed by malonate-semialdehyde dehydrogenase (acetylating) / methylmalonate-semialdehyde dehydrogenase: K3J57_09165.
- Trimethylamine => 2-(Methylthio)ethanesulfonate. Trimethylamine + Coenzyme M <=> 2-(Methylthio)ethanesulfonate + Dimethylamine (R09124, EC 2.1.1.250). Catalysed by trimethylamine---corrinoid protein Co-methyltransferase: K3J57_04720, K3J57_06605, K3J57_14470.
- Oxaloacetate => Phosphoenolpyruvate. ATP + Oxaloacetate <=> ADP + Phosphoenolpyruvate + CO2 (R00341, EC 4.1.1.49). Catalysed by phosphoenolpyruvate carboxykinase (ATP): K3J57_01070.
- D-Ribose 5-phosphate <=> 5-Phospho-alpha-D-ribose 1-diphosphate. ATP + D-Ribose 5-phosphate <=> AMP + 5-Phospho-alpha-D-ribose 1-diphosphate (R01049, EC 2.7.6.1). Catalysed by ribose-phosphate pyrophosphokinase: K3J57_02595.
- 2-Oxoglutarate <=> L-Glutamate. L-Glutamate + NADP+ + H2O <=> 2-Oxoglutarate + Ammonia + NADPH + H+ (R00248, EC 1.4.1.3). Catalysed by glutamate dehydrogenase (NAD(P)+): K3J57_05420.
- (Z)-But-2-ene-1,2,3-tricarboxylate <=> (2S,3R)-3-Hydroxybutane-1,2,3-tricarboxylate. (2S,3R)-3-Hydroxybutane-1,2,3-tricarboxylate <=> (Z)-But-2-ene-1,2,3-tricarboxylate + H2O (R04425, EC 4.2.1.99). Catalysed by aconitate hydratase 2 / 2-methylisocitrate dehydratase: K3J57_15880.
- (S)-Malate <=> Acetyl-CoA + Glyoxylate. (S)-Malate + CoA <=> Acetyl-CoA + H2O + Glyoxylate (R00472, EC 2.3.3.9). Catalysed by malate synthase: K3J57_05350.
- Pyruvate => Acetyl-CoA. Pyruvate + CoA + NAD+ <=> Acetyl-CoA + CO2 + NADH + H+ (R00209, EC 1.2.1.104). Catalysed by pyruvate dehydrogenase E1 component subunit alpha: pdhA (K3J57_05225); pyruvate dehydrogenase E1 component subunit beta: K3J57_05220; pyruvate dehydrogenase E1 component: K3J57_14425; dihydrolipoyl dehydrogenase: lpdA; pyruvate dehydrogenase E2 component (dihydrolipoyllysine-residue acetyltransferase): K3J57_05215.
- Butanoyl-CoA => Crotonoyl-CoA. Butanoyl-CoA + FAD <=> FADH2 + Crotonoyl-CoA (R01175, EC 1.3.8.1). Catalysed by butyryl-CoA dehydrogenase: K3J57_12665.
- (S)-3-Hydroxybutanoyl-CoA <=> Acetoacetyl-CoA. (S)-3-Hydroxybutanoyl-CoA + NADP+ <=> Acetoacetyl-CoA + NADPH + H+ (R01976, EC 1.1.1.157). Catalysed by 3-hydroxybutyryl-CoA dehydrogenase: K3J57_10590.
- 2-Oxoglutarate => Succinyl-CoA. 2-Oxoglutarate + CoA + NAD+ <=> Succinyl-CoA + CO2 + NADH + H+ (R08549, EC 1.2.1.105). Catalysed by 2-oxoglutarate dehydrogenase E1 component: K3J57_02830; dihydrolipoyl dehydrogenase: lpdA; 2-oxoglutarate dehydrogenase E2 component (dihydrolipoamide succinyltransferase): odhB.
- alpha-D-Glucose 6-phosphate <=> beta-D-Fructose 6-phosphate (R02740, EC 5.3.1.9). Catalysed by glucose-6-phosphate isomerase: pgi.
- L-Serine => Ammonia + Pyruvate. L-Serine <=> Pyruvate + Ammonia (R00220, EC 4.3.1.17, 4.3.1.19). Catalysed by L-serine dehydratase: K3J57_08910; threonine dehydratase: K3J57_11030, K3J57_12510, eutB (K3J57_13475), ilvA (K3J57_13705).
- Formate => CO2. Formate + NAD+ <=> H+ + CO2 + NADH (R00519, EC 1.17.1.9). Catalysed by formate dehydrogenase major subunit: fdhF (K3J57_12305); formate dehydrogenase beta subunit: K3J57_10235.
- Formaldehyde => Formate. S-Formylglutathione + H2O <=> Formate + Glutathione (R00527, EC 3.1.2.12). Catalysed by S-formylglutathione hydrolase: fghA (K3J57_11770).
- Formaldehyde => Formate. S-(Hydroxymethyl)glutathione + NAD+ <=> S-Formylglutathione + NADH + H+ (R06983, EC 1.1.1.284). Catalysed by S-(hydroxymethyl)glutathione dehydrogenase / alcohol dehydrogenase: K3J57_11045, K3J57_11745.

This pathway is Carbon metabolism - Aliiroseovarius crassostreae.
KEGG pathway acro01200
Class: Pathway map

Carbon metabolism is the most basic aspect of life. This map presents an overall view of central carbon metabolism, where the number of carbons is shown for each compound denoted by a circle, excluding a cofactor (CoA, CoM, THF, or THMPT) that is replaced by an asterisk. The map contains carbon utilization pathways of glycolysis (map00010), pentose phosphate pathway (map00030), and citrate cycle (map00020), and six known carbon fixation pathways (map00710 and map00720) as well as some pathways of methane metabolism (map00680). The six carbon fixation pathways are: (1) reductive pentose phosphate cycle (Calvin cycle) in plants and cyanobacteria that perform oxygenic photosynthesis, (2) reductive citrate cycle in photosynthetic green sulfur bacteria and some chemolithoautotrophs, (3) 3-hydroxypropionate bi-cycle in photosynthetic green nonsulfur bacteria, two variants of 4-hydroxybutyrate pathways in Crenarchaeota called (4) hydroxypropionate-hydroxybutyrate cycle and (5) dicarboxylate-hydroxybutyrate cycle, and (6) reductive acetyl-CoA pathway in methanogenic bacteria.

## Modules complete in this genome
- Serine biosynthesis, glycerate-3P => serine (M00020)
- Cysteine biosynthesis, serine => cysteine (M00021)
- Citrate cycle, first carbon oxidation, oxaloacetate => 2-oxoglutarate (M00010)
- Citrate cycle, second carbon oxidation, 2-oxoglutarate => oxaloacetate (M00011)
- Glycolysis, core module involving three-carbon compounds (M00002)
- PRPP biosynthesis, ribose-5P => PRPP (M00005)
- Pentose phosphate pathway, non-oxidative phase, fructose-6P => ribose-5P (M00007)
- Entner-Doudoroff pathway, glucose-6P => glyceraldehyde-3P + pyruvate (M00008)
- Citrate cycle (TCA cycle, Krebs cycle) (M00009)
- Ethylmalonyl pathway (M00373)
- Propanoyl-CoA metabolism, propanoyl-CoA => succinyl-CoA (M00741)
- Glycine cleavage system (M00621)
- Pyruvate oxidation, pyruvate => acetyl-CoA (M00307)
- CAM (Crassulacean acid metabolism), light (M00169)
